One subsystem of Generated by homology with MetaCyc database (JunGeng/Microbiota-D3), a genome-scale metabolic model of Bacteroides ovatus: 5 reactions and 6 genes.

- L-aspartate 4-semialdehyde + pyruvate → (2S,4S)-4-hydroxy-2,3,4,5-tetrahydrodipicolinate + H+ + H2O in the system. 4-hydroxy-tetrahydrodipicolinate synthase (EC 4.3.3.7), encoded by dapA [WP_004295955.1]. PMID 20503968. KEGG R10147, R02292.
- L,L-diaminopimelate ⇌ meso-diaminopimelate in the system. diaminopimelate epimerase (EC 5.1.1.7), encoded by dapF [WP_004300086.1]. Rhea 15396; KEGG R02735.
- meso-diaminopimelate + H+ → CO2 + L-lysine in the system. diaminopimelate decarboxylase (EC 4.1.1.20), encoded by lysA [WP_004297042.1]. Rhea 15102; KEGG R00451.
- ATP + L-aspartate → ADP + L-aspartyl-4-phosphate in the system. aspartate kinase;aspartokinase (EC 2.7.2.4), encoded by Bovatus_RS06890 [WP_004297043.1] or thrA [WP_004299126.1]. Rhea 23779; KEGG R00480.
- L-aspartate 4-semialdehyde + NADP+ + phosphate ⇌ L-aspartyl-4-phosphate + NADPH + H+ in the system. aspartate semialdehyde dehydrogenase;aspartate-beta-semialdehyde dehydrogenase;aspartate-semialdehyde dehydrogenase (EC 1.2.1.11), encoded by Bovatus_RS18350 [WP_004299708.1]. Rhea 24287; KEGG R02291.

Genes: dapA, dapF, lysA, Bovatus_RS06890, thrA, Bovatus_RS18350

Subsystem: L-lysine biosynthesis II